AGORA2 Clostridium beijerinckii NCIMB 8052, a genome-scale metabolic model of Clostridium beijerinckii NCIMB 8052: subsystems with one or two reactions

Aminobenzoate degradation
1. 4 hydroxybenzoate carboxy lyase phenol forming (4HBZCL)
   4-hydroxybenzoate + H+ <-> CO2 + Phenol  (cytosol)
   Genes: g.689.peg.428

Methane metabolism
1. 6-phospho-3-hexuloisomerase (6P3HXI), EC 5.3.1.27
   D-arabino-6-Phospho-hex-3-ulose <-> D-Fructose 6-phosphate  (cytosol)
   Genes: g.689.peg.4184 or g.689.peg.1225

Phosphonate and phosphinate metabolism
1. 2 aminoethylphosphonate pyruvate transaminase (AEPPT), EC 2.6.1.37
   (2-Aminoethyl)phosphonate + Pyruvate -> L-alanine + Phosphonoacetaldehyde  (cytosol)
   Genes: g.689.peg.3422

Benzoate degradation
1. 4-carboxymuconolactone decarboxylase (CMLDC), EC 4.1.1.44
   2-Carboxy-2,5-dihydro-5-oxofuran-2-acetate + H+ -> 5-Oxo-4,5-dihydrofuran-2-acetate + CO2  (cytosol)
   Genes: g.689.peg.2024 or g.689.peg.1573

Nucleotide sugar metabolism
1. Glucose-1-Phosphate Thymidylyltransferase (G1PTT), EC 2.7.7.24
   dTTP + D-Glucose 1-phosphate + H+ -> dTDP-glucose(2-) + Diphosphate  (cytosol)
   Genes: g.689.peg.1877 or g.689.peg.4202
2. DTDPglucose 4, 6-Dehydratase (TDPGDH), EC 4.2.1.46
   dTDP-glucose(2-) -> dTDP-4-dehydro-6-deoxy-alpha-D-glucose(2-) + H2O  (cytosol)
   Genes: g.689.peg.4489 or g.689.peg.1199

Heparan sulfate degradation
1. B-galactosidase (Lactulose) (GALASE_LACTL)
   H2O + Lactulose -> D-Fructose + D-Galactose  (cytosol)
   Genes: 290402.41.1263_16.peg or 290402.41.1267_12.peg

Ascorbate and aldarate metabolism
1. galactarate dehydratase (GALCTD), EC 4.2.1.42
   D-Galactarate -> 5-Dehydro-4-deoxy-D-glucarate + H2O  (cytosol)
   Genes: g.689.peg.1199 or g.689.peg.4489

tRNA Charging
1. glutamyl-tRNA reductase (GLUTRR), EC 1.2.1.70
   L-Glutamyl-tRNA(Glu) + H+ + NADPH -> L-Glutamate 1-semialdehyde + NADP+ + tRNA (Glu)  (cytosol)
   Genes: g.689.peg.944
2. Glutamyl-tRNA synthetase (GLUTRS), EC 6.1.1.17
   ATP + L-glutamate + tRNA (Glu) -> AMP + L-Glutamyl-tRNA(Glu) + Diphosphate  (cytosol)
   Genes: g.689.peg.556

Miscellaneous
1. Carboxylic Acid Dissociation (H2CO3D), EC 4.2.1.1
   CO2 + H2O <-> H+ + Bicarbonate  (cytosol)
   Genes: g.689.peg.3178

Biosynthesis of siderophore group nonribosomal peptides
1. isochorismatase (ICHORT), EC 3.3.2.1
   H2O + Isochorismate -> 2,3-Dihydro-2,3-dihydroxybenzoate + Pyruvate  (cytosol)
   Genes: g.689.peg.2657
2. Isochorismate pyruvate-lyase (salicylate-forming) (SALCS2), EC 4.1.99.-
   Isochorismate -> Pyruvate + Salicylic acid, o-Hydroxybenzoic acid  (cytosol)
   Genes: g.689.peg.3304

Taurine and hypotaurine metabolism
1. 3-Sulfoalanine Carboxy-Lyase (LCYSTCBOXL), EC 4.1.1.15, 4.1.1.29
   L-cysteate(1-) + H+ -> CO2 + Taurine  (cytosol)
   Genes: g.689.peg.3617

O-glycan degradation
1. Sialidase, Cytosol (Neu2) (NEU23)
   GT1b + H2O -> N-acetylneuraminate + GD1b  (cytosol)
   Genes: g.689.peg.3268 or g.689.peg.3200 or g.689.peg.3550 or g.689.peg.4606 or g.689.peg.4307 or g.689.peg.488 or g.689.peg.3883 or g.689.peg.2634 or g.689.peg.4565 or g.689.peg.4672

Naphthalene degradation
1. Spore photoproduct lyase (EC 4.1.99.-) (NP2MSUCCS)
   2-Methylnaphthalene + Fumarate -> Naphthyl-2-methyl-succinic acid  (cytosol)
   Genes: g.689.peg.3304
2. Acetyl-CoA:acetoacetyl-CoA transferase, alpha subunit (EC 2.8.3.8) (SNCOAT), EC 2.8.3.-
   Naphthyl-2-methyl-succinic acid + Succinyl-CoA <-> Naphthyl-2-methyl-succinyl-CoA + Succinate  (cytosol)
   Genes: unknown gene and (g.689.peg.1014 or g.689.peg.3362 or g.689.peg.4109 or g.689.peg.2412 or g.689.peg.2618)

Oxidative phosphorylation
1. Inorganic Diphosphatase (PPA), EC 3.6.1.1
   H2O + Diphosphate -> H+ + 2 phosphate  (cytosol)
   Genes: g.689.peg.3546

Vitamin A metabolism
1. Retinol Dehydrogenase (All-Trans) (RDH1), EC 1.1.1.1, 1.1.1.105
   NAD+ + All-trans-Retinol <-> H+ + NADH + All-trans-Retinal  (cytosol)
   Genes: g.689.peg.2474 or g.689.peg.3797 or g.689.peg.3274

Carbon fixation in photosynthetic organisms
1. Sedoheptulose 1,7-bisphosphate 1-phosphohydrolase (S17BPH)
   H2O + Sedoheptulose 1,7-bisphosphate -> phosphate + Sedoheptulose 7-phosphate  (cytosol)
   Genes: g.689.peg.1601

ROS detoxification
1. Superoxide Dismutase (SPODM), EC 1.15.1.1
   2 H+ + 2 superoxide -> Hydrogen peroxide + O2  (cytosol)
   Genes: g.689.peg.1465 or g.689.peg.243
2. hydrogen peroxide reductase (thioredoxin) (THIORDXi), EC 1.11.1.7
   Hydrogen peroxide + Reduced thioredoxin -> 2 H2O + Oxidized thioredoxin  (cytosol)
   Genes: g.689.peg.2229 or g.689.peg.2452 or g.689.peg.5230

Zeatin biosynthesis
1. Thiazole tautomerase (TenI) (THZT)
   2-[(2R,5Z)-2-Carboxy-4-methylthiazol-5(2H)-ylidene]ethyl phosphate <-> 4-Methyl-5-[2-(phosphonooxy)ethyl]-1,3-thiazole-2-carboxylate  (cytosol)
   Genes: 290402.41.665_3.peg

Others
1. Peptide-methionine thioredoxin-disulfide S-oxidoreductase (TRDOXOX)
   H2O + Peptide-L-methionine + Oxidized thioredoxin <-> Peptide-L-methionine (R)-S-oxide + Reduced thioredoxin  (cytosol)
   Genes: g.689.peg.1340

Bile acid synthesis
1. Alcohol Dehydrogenase Bile Acid Biosynthesis (r0739)
   NAD+ + 5beta-cholestane-3alpha,7alpha,26-triol <-> H+ + NADH + 3alpha,7alpha-dihydroxy-5beta-cholestan-26-al  (cytosol)
   Genes: g.689.peg.3274 or g.689.peg.3797 or g.689.peg.2474